Cardiolipin Biosynthesis CL(13:0/18:2(9Z,11Z)/22:0/i-24:0) (SMP0622728)

Organism: Rattus norvegicus
Category: Metabolite Pathway / Metabolic
Propagated by homology from SMP0195652

Description:
Cardiolipin (CL) is an important component of the inner mitochondrial membrane where it constitutes about 20% of the total lipid composition. It is essential for the optimal function of numerous enzymes that are involved in mitochondrial energy metabolism (Wikipedia). Cardiolipin biosynthesis occurs mainly in the mitochondria, but there also exists an alternative synthesis route for CDP-diacylglycerol that takes place in the endoplasmic reticulum. This second route may supplement this pathway. All membrane-localized enzymes are coloured dark green in the image. First, dihydroxyacetone phosphate (or glycerone phosphate) from glycolysis is used by the cytosolic enzyme glycerol-3-phosphate dehydrogenase [NAD(+)] to synthesize sn-glycerol 3-phosphate. Second, the mitochondrial outer membrane enzyme glycerol-3-phosphate acyltransferase esterifies an acyl-group to the sn-1 position of sn-glycerol 3-phosphate to form 1-acyl-sn-glycerol 3-phosphate (lysophosphatidic acid or LPA). Third, the enzyme 1-acyl-sn-glycerol-3-phosphate acyltransferase converts LPA into phosphatidic acid (PA or 1,2-diacyl-sn-glycerol 3-phosphate) by esterifying an acyl-group to the sn-2 position of the glycerol backbone. PA is then transferred to the inner mitochondrial membrane to continue cardiolipin synthesis. Fourth, magnesium-dependent phosphatidate cytidylyltransferase catalyzes the conversion of PA into CDP-diacylglycerol. Fifth, CDP-diacylglycerol--glycerol-3-phosphate 3-phosphatidyltransferase synthesizes phosphatidylglycerophosphate (PGP). Sixth, phosphatidylglycerophosphatase and protein-tyrosine phosphatase dephosphorylates PGP to form phosphatidylglycerol (PG). Last, cardiolipin synthase catalyzes the synthesis of cardiolipin by transferring a phosphatidyl group from a second CDP-diacylglycerol to PG. It requires a divalent metal cation cofactor.

References:
PMID 15057822, PMID 22673903, PMID 15489334, PMID 15632090